Pathway: Sulfur cycle - Phytobacter diazotrophicus
KEGG pathway pdz01320
Organism: Phytobacter diazotrophicus (Prokaryotes > Bacteria > Enterobacteria > Phytobacter)
Genes are placed on KEGG's reference pathway by orthology. The organism may not use every step.
Class: Pathway map

Assimilatory sulfate reduction, sulfate => H2S (module M00176, complete in this genome)
Step 1: Sulfate => Adenylyl sulfate. ATP + Sulfate <=> Diphosphate + Adenylyl sulfate (R00529, EC 2.7.7.4). Catalysed by sulfate adenylyltransferase subunit 1: cysN (HHA33_07425); sulfate adenylyltransferase subunit 2: cysD (HHA33_07420).
Step 2: Adenylyl sulfate => 3'-Phosphoadenylyl sulfate. ATP + Adenylyl sulfate <=> ADP + 3'-Phosphoadenylyl sulfate (R00509, EC 2.7.1.25). Catalysed by adenylylsulfate kinase: cysC (HHA33_07430).
Step 3: 3'-Phosphoadenylyl sulfate => Sulfite. Thioredoxin + 3'-Phosphoadenylyl sulfate <=> Thioredoxin disulfide + Sulfite + Adenosine 3',5'-bisphosphate (R02021, EC 1.8.4.8). Catalysed by phosphoadenosine phosphosulfate reductase: cysH (HHA33_07400).
Step 4: Sulfite => Hydrogen sulfide. Hydrogen sulfide + 3 NADP+ + 3 H2O <=> Sulfite + 3 NADPH + 3 H+ (R00858, EC 1.8.1.2). Catalysed by sulfite reductase (NADPH) flavoprotein alpha-component: cysJ (HHA33_07390); sulfite reductase (NADPH) hemoprotein beta-component: cysI (HHA33_07395).

Further reactions
* Hydrogen sulfide => L-Cysteine. O-Acetyl-L-serine + Hydrogen sulfide <=> L-Cysteine + Acetate (R00897, EC 2.5.1.47). Catalysed by cysteine synthase: cysK (HHA33_09290), HHA33_22110.
* Links Tetrathionate and Thiosulfate. Tetrathionate + 2 e- <=> 2 Thiosulfate (R10150). Catalysed by tetrathionate reductase subunit A: ttrA (HHA33_09715); tetrathionate reductase subunit B: ttrB (HHA33_09705); tetrathionate reductase subunit C: ttrC (HHA33_09710).

Modules complete in this genome
* Cysteine biosynthesis, serine => cysteine (M00021)
* Assimilatory sulfate reduction, sulfate => H2S (M00176)
